Biotin metabolism - Rhodococcus sp. ZPP
KEGG pathway rhzp00780
Organism: Rhodococcus sp. ZPP (Prokaryotes > Bacteria > Actinomycetota > Rhodococcus)
Derived from the reference map by orthology, which does not show that the pathway is active here.
Only part of this genome's gene assignments is listed here.
Class: Metabolism > Metabolism of cofactors and vitamins

Biotin (vitamin H or vitamin B7) is the essential cofactor of biotin-dependent carboxylases, such as pyruvate carboxylase and acetyl-CoA carboxylase. Mammals cannot synthesize biotin, while in bacteria, fungi, and plants it is synthesized from pimelate thioester through different pathways. In E. coli and many organisms, pimelate thioester is derived from malonyl-ACP. The pathway starts with the methylation to malonyl-ACP methyl ester, followed by the fatty acid chain elongation cycle to form pimeloyl-ACP methyl ester, which is then demethylated to form pimeloyl-ACP. Pimeloyl-ACP is converted to biotin through the final four steps in the biotin bicyclic ring assembly, which are conserved among biotin-producing organisms. In B. subtilis, biotin is derived from pimeloyl-ACP formed by oxidative cleavage of long-chain acyl-ACPs. Some bacteria synthesize biotin from pimeloyl-CoA derived from pimelate. Biotin is covalently attached to biotin-dependent carboxylase by biotin protein ligase, also known as holocarboxylase synthase in mammals, to form an active holocarboxylase. After degradation of the biotinylated carboxylase into biocytin, it is further degraded by biotinidase to release free biotin, which is recycled in holocarboxylase synthesis. Biotin is catabolized by beta-oxidation of the valeric acid side chain or oxidation of sulfur in the heterocyclic ring.

Reactions:
* 3-Ketoglutaryl-[acp] methyl ester => 3-Hydroxyglutaryl-[acp] methyl ester. 3-Ketoglutaryl-[acp] methyl ester + NADPH + H+ <=> 3-Hydroxyglutaryl-[acp] methyl ester + NADP+ (R10116, EC 1.1.1.100). Catalysed by 3-oxoacyl-[acyl-carrier protein] reductase: HYG77_11375.
* 3-Ketopimeloyl-[acp] methyl ester => 3-Hydroxypimeloyl-[acp] methyl ester. 3-Ketopimeloyl-[acp] methyl ester + NADPH + H+ <=> 3-Hydroxypimeloyl-[acp] methyl ester + NADP+ (R10120, EC 1.1.1.100). Catalysed by 3-oxoacyl-[acyl-carrier protein] reductase: HYG77_11375.
* 7,8-Diaminononanoate => Dethiobiotin. ATP + 7,8-Diaminononanoate + CO2 <=> ADP + Orthophosphate + Dethiobiotin (R03182, EC 6.3.3.3). Catalysed by dethiobiotin synthetase: bioD (HYG77_02860).
* Dethiobiotin => Biotin. Dethiobiotin + Sulfur donor + 2 S-Adenosyl-L-methionine + 2 e- + 2 H+ <=> Biotin + 2 L-Methionine + 2 5'-Deoxyadenosine (R01078, EC 2.8.1.6). Catalysed by biotin synthase: bioB (HYG77_02805).
* 8-Amino-7-(carboxyamino)nonanoate => Dethiobiotin. 8-Amino-7-(carboxyamino)nonanoate + ATP <=> Dethiobiotin + ADP + Orthophosphate (R12934, EC 6.3.3.3). Catalysed by dethiobiotin synthetase: bioD.
* Biotin => Biotinyl-5'-AMP. ATP + Biotin <=> Diphosphate + Biotinyl-5'-AMP (R01074, EC 6.3.4.15). Catalysed by BirA family transcriptional regulator, biotin operon repressor / biotin---[acetyl-CoA-carboxylase] ligase: HYG77_27810.
* Biotinyl-5'-AMP => Holo-[carboxylase]. Biotinyl-5'-AMP + Apo-[carboxylase] <=> AMP + Holo-[carboxylase] (R05145, EC 6.3.4.15). Catalysed by BirA family transcriptional regulator, biotin operon repressor / biotin---[acetyl-CoA-carboxylase] ligase: HYG77_27810.

Modules complete in this genome:
* Biotin biosynthesis, pimeloyl-ACP/CoA => biotin (M00123)
